BiGGr 562_28394, a genome-scale metabolic model of Escherichia coli (genome 562.28394): subsystems with one or two reactions
The model file names no subsystems; reactions are grouped by the subsystem or pathway that their identifiers have in BiGG, VMH, KEGG or MetaCyc, so a group may be only a fragment of its pathway.

1. inorganic diphosphatase
   H2O + diphosphate(3-) → hydron + 2 phosphate  (cytosol)
   Genes: IHKEDPDF_02748 or IHKEDPDF_02511 or IHKEDPDF_04234
Subsystem: Inorganic polyphosphates metabolism

1. malate dehydrogenase, EC 1.1.1.299, 1.1.1.37
   (S)-malate(2-) + NAD(1-) ⇌ hydron + NADH(2-) + oxaloacetate(2-)  (cytosol)
   Genes: IHKEDPDF_03230
Subsystem: Vitamins & Cofactor Biosynthesis

1. NAD diphosphatase, EC 3.6.1.22, 3.6.1.9
   H2O + NAD(1-) → adenosine 5'-monophosphate(2-) + 2 hydron + NMN(-)  (cytosol)
   Genes: IHKEDPDF_03995 or IHKEDPDF_02418
Subsystem: Nicotinate and nicotinamide metabolism

1. UDP-N-acetylglucosamine 1-carboxyvinyltransferase
   phosphonatoenolpyruvate + UDP-N-acetyl-alpha-D-glucosamine(2-) → phosphate + UDP-N-acetyl-3-O-(1-carboxylatovinyl)-alpha-D-glucosamine(3-)  (cytosol)
   Genes: IHKEDPDF_03182
Subsystem: Cell Wall/Membrane/Envelope Metabolism

1. 6-hydroxymethyl-dihydropterin pyrophosphokinase
   2-amino-6-(hydroxymethyl)-7,8-dihydropteridin-4-ol + ATP(4-) → (2-amino-4-hydroxy-7,8-dihydropteridin-6-yl)methyl diphosphate(3-) + adenosine 5'-monophosphate(2-) + hydron  (cytosol)
   Genes: IHKEDPDF_00136
Subsystem: Folate biosynthesis

1. uricase, EC 1.7.3.3
   2 H2O + dioxygen + 7H-purine-2,6,8-triol → 1-(5-hydroxy-2-oxo-2,3-dihydroimidazol-4-yl)urea + CO2 + hydrogen peroxide  (cytosol)
Subsystem: Nucleotides and nucleic acids

1. Phosphofructokinase
   ATP(4-) + D-tagatopyranose 1-phosphate(2-) → ADP(3-) + hydron + D-tagatofuranose 1,6-bisphosphate(4-)  (cytosol)
   Genes: IHKEDPDF_03916
Subsystem: Carbohydrate Metabolism

1. aspartate carbamoyltransferase, EC 2.1.3.2
   L-aspartate(1-) + carbamoyl phosphate(2-) → N-carbamoyl-L-aspartate(2-) + hydron + phosphate  (cytosol)
   Genes: (IHKEDPDF_04251 and IHKEDPDF_04252) or IHKEDPDF_04252
Subsystem: Pyrimidine metabolism

1. threonine synthase
   H2O + O-phosphonato-L-homoserine(2-) → phosphate + L-threonine zwitterion  (cytosol)
   Genes: IHKEDPDF_00003
2. histidinol-phosphatase
   H2O + L-histidinol phosphate(1-) → L-histidinol(1+) + phosphate  (cytosol)
   Genes: IHKEDPDF_02022
Subsystem: Amino Acid Metabolism

1. betaine-aldehyde dehydrogenase, EC 1.2.1.8
   betaine aldehyde + H2O + NAD(1-) → glycine betaine + 2 hydron + NADH(2-)  (cytosol)
   Genes: IHKEDPDF_00312
Subsystem: Glycine, serine and threonine metabolism

1. betaine-aldehyde dehydrogenase, EC 1.2.1.8
   betaine aldehyde + H2O + NADP(3-) → glycine betaine + 2 hydron + NADPH(4-)  (cytosol)
   Genes: IHKEDPDF_00312
Subsystem: Alternate Carbon and Nitrogen source, Amines and Polyamines Metabolism

1. a-galactosidase (melibiose), EC 3.2.1.20, 3.2.1.22
   H2O + melibiose → alpha-D-galactose + D-glucopyranose  (cytosol)
   Genes: IHKEDPDF_04125
Subsystem: Galactose metabolism

1. phosphoribosyl-AMP cyclohydrolase, EC 3.5.4.19
   H2O + 1-(5-phosphonato-beta-D-ribosyl)-5'-AMP(4-) → 1-(5-phospho-beta-D-ribosyl)-5-[(5-phospho-beta-D-ribosylamino)methylideneamino]imidazole-4-carboxamide(4-)  (cytosol)
   Genes: IHKEDPDF_02026
Subsystem: Amino acids and related molecules

1. catalase, EC 1.11.1.21, 1.11.1.6
   2 hydrogen peroxide → 2 H2O + dioxygen  (cytosol)
   Genes: IHKEDPDF_01737 or IHKEDPDF_03942
Subsystem: ROS Detoxification

1. choline dehydrogenase, EC 1.1.1, 1.1.1.1
   choline + NAD(1-) → betaine aldehyde + hydron + NADH(2-)  (cytosol)
   Genes: IHKEDPDF_00311
Subsystem: Other Amino Acid Metabolism

1. gluconokinase, EC 2.7.1.12
   ATP(4-) + D-gluconate → 6-phosphonatooxy-D-gluconate + ADP(3-) + hydron  (cytosol)
   Genes: IHKEDPDF_03429 or IHKEDPDF_04272
2. tartronate semialdehyde reductase, EC 1.1.1, 1.1.1.60
   2-hydroxy-3-oxopropanoate + hydron + NADH(2-) ⇌ D-glycerate + NAD(1-)  (cytosol)
   Genes: IHKEDPDF_00506 or IHKEDPDF_03118
Subsystem: Carbohydrates and related molecules

1. Trans-aconitate methyltransferase, EC 2.1.1.144
   trans-aconitate(3-) + (S)-S-adenosyl-L-methionine → (2E)-3-(methoxycarbonyl)pent-2-enedioate(2-) + S-adenosyl-L-homocysteine zwitterion  (cytosol)
   Genes: IHKEDPDF_01520
2. aconitate isomerase (spontaneous), EC 5.3.3.7
   trans-aconitate(3-) ⇌ cis-aconitate(3-)  (cytosol)
   Genes: none (spontaneous)
Subsystem: Alternate Carbon

1. ATP maintenance requirement, EC 3.6.1.15, 3.6.1.3, 3.6.1.5
   ATP(4-) + H2O → ADP(3-) + hydron + phosphate  (cytosol)
Subsystem: Biomass and maintenance functions

1. 3-oxoadipyl-CoA thiolase, EC 2.3.1.16, 2.3.1.174
   coenzyme A(4-) + 3-oxoadipyl-CoA(5-) → acetyl-CoA(4-) + succinyl-CoA(5-)  (cytosol)
   Genes: IHKEDPDF_01398
Subsystem: Benzoate degradation

1. glutathione peridoxase, EC 1.11.1.9
   2 glutathionate(1-) + hydrogen peroxide → glutathione disulfide(2-) + 2 H2O  (cytosol)
   Genes: IHKEDPDF_01715
Subsystem: Glutathione metabolism

1. Pyridoxine:NADP+4-oxidoreductase, EC 1.1.1.65
   NADP(3-) + pyridoxine → hydron + NADPH(4-) + pyridoxal  (cytosol)
   Genes: IHKEDPDF_01407
Subsystem: Vitamin B6 metabolism